Cardiolipin Biosynthesis CL(18:1(9Z)/18:2(9Z,12Z)/22:1(13Z)/22:1(13Z)) (SMP0099464, PW100487)

Organism: Drosophila melanogaster
Category: Metabolic

Description
Cardiolipin (CL) is an important component of the inner mitochondrial membrane where it constitutes about 20% of the total lipid composition. It is essential for the optimal function of numerous enzymes that are involved in mitochondrial energy metabolism (Wikipedia). Cardiolipin biosynthesis occurs mainly in the mitochondria, but there also exists an alternative synthesis route for CDP-diacylglycerol that takes place in the endoplasmic reticulum. This second route may supplement this pathway. All membrane-localized enzymes are coloured dark green in the image. First, dihydroxyacetone phosphate (or glycerone phosphate) from glycolysis is used by the cytosolic enzyme glycerol-3-phosphate dehydrogenase [NAD(+)] to synthesize sn-glycerol 3-phosphate. Second, the mitochondrial outer membrane enzyme glycerol-3-phosphate acyltransferase esterifies an acyl-group to the sn-1 position of sn-glycerol 3-phosphate to form 1-acyl-sn-glycerol 3-phosphate (lysophosphatidic acid or LPA). Third, the enzyme 1-acyl-sn-glycerol-3-phosphate acyltransferase converts LPA into phosphatidic acid (PA or 1,2-diacyl-sn-glycerol 3-phosphate) by esterifying an acyl-group to the sn-2 position of the glycerol backbone. PA is then transferred to the inner mitochondrial membrane to continue cardiolipin synthesis. Fourth, magnesium-dependent phosphatidate cytidylyltransferase catalyzes the conversion of PA into CDP-diacylglycerol. Fifth, CDP-diacylglycerol--glycerol-3-phosphate 3-phosphatidyltransferase synthesizes phosphatidylglycerophosphate (PGP). Sixth, phosphatidylglycerophosphatase and protein-tyrosine phosphatase dephosphorylates PGP to form phosphatidylglycerol (PG). Last, cardiolipin synthase catalyzes the synthesis of cardiolipin by transferring a phosphatidyl group from a second CDP-diacylglycerol to PG. It requires a divalent metal cation cofactor.

Reactions and transport
1. NADH + Dihydroxyacetone phosphate + Hydrogen Ion => NAD + Glycerol 3-phosphate; catalysed by Glycerol-3-phosphate dehydrogenase [NAD(+)], cytoplasmic (Gpdh)
2. Oleoyl-CoA + Glycerol 3-phosphate => Coenzyme A + LPA(18:1(9Z)/0:0); catalysed by BcDNA.GH07066 (mino)
3. Linoleoyl-CoA + LPA(18:1(9Z)/0:0) => Coenzyme A + PA(18:1(9Z)/18:2(9Z,12Z)); catalysed by 1-acyl-sn-glycerol-3-phosphate acyltransferase (Agpat1)
4. Transport: PA(18:1(9Z)/18:2(9Z,12Z)) [Mitochondrial Outer Membrane] => PA(18:1(9Z)/18:2(9Z,12Z)) [Mitochondrial Inner Membrane]
5. Cytidine triphosphate + PA(18:1(9Z)/18:2(9Z,12Z)) => CDP-DG(18:1(9Z)/18:2(9Z,12Z)) + Pyrophosphate; catalysed by Phosphatidate cytidylyltransferase (CdsA-RA); EC 2.7.7.41
6. CDP-DG(18:1(9Z)/18:2(9Z,12Z)) + Glycerol 3-phosphate => Cytidine monophosphate + PGP(18:1(9Z)/18:2(9Z,12Z)); catalysed by CDP-diacylglycerol--glycerol-3-phosphate 3-phosphatidyltransferase (PL D); EC 2.7.8.5
7. Water + PGP(18:1(9Z)/18:2(9Z,12Z)) => PG(18:1(9Z)/18:2(9Z,12Z)) + Phosphate; catalysed by Phosphatidylglycerophosphatase and protein-tyrosine phosphatase 1 (PTPMT1)
8. PG(18:1(9Z)/18:2(9Z,12Z)) + CDP-DG(22:1(13Z)/22:1(13Z)) => Cytidine monophosphate + CL(18:1(9Z)/18:2(9Z,12Z)/22:1(13Z)/22:1(13Z)); catalysed by Probable cardiolipin synthase (CMP-forming) (CLS)

Linked pathways
Glycolysis via Dihydroxyacetone phosphate

Proteins
Phosphatidate cytidylyltransferase (CdsA-RA, B6IDT4); BcDNA.GH07066 (mino, Q9Y137); 1-acyl-sn-glycerol-3-phosphate acyltransferase (Agpat1, Q9VYJ4); Glycerol-3-phosphate dehydrogenase [NAD(+)], cytoplasmic (Gpdh, Q9VML0); CDP-diacylglycerol--glycerol-3-phosphate 3-phosphatidyltransferase (PL D, Q9VE36); Phosphatidylglycerophosphatase and protein-tyrosine phosphatase 1 (PTPMT1, Q9VCI6); Probable cardiolipin synthase (CMP-forming) (CLS, Q9VBN4)

Metabolites
CDP-DG(18:1(9Z)/18:2(9Z,12Z)); CDP-DG(22:1(13Z)/22:1(13Z)); CL(18:1(9Z)/18:2(9Z,12Z)/22:1(13Z)/22:1(13Z)); Coenzyme A; Cytidine monophosphate; Cytidine triphosphate; Dihydroxyacetone phosphate; Glycerol 3-phosphate; Hydrogen Ion; LPA(18:1(9Z)/0:0); Linoleoyl-CoA; NAD; NADH; Oleoyl-CoA; PA(18:1(9Z)/18:2(9Z,12Z)); PG(18:1(9Z)/18:2(9Z,12Z)); PGP(18:1(9Z)/18:2(9Z,12Z)); Phosphate; Pyrophosphate; Water